One subsystem of 28129.57 (emmamglass/ProbioticsAndWomensHealth), a genome-scale metabolic model of Prevotella denticola: 3 reactions and 2 genes.
The model file names no subsystems; reactions are grouped by the subsystem or pathway that their identifiers have in BiGG, VMH, KEGG or MetaCyc, so a group may be only a fragment of its pathway.
Gene identifiers with a prefix, such as lli:uc509_1501, appear to be sequence matches in KEGG and can belong to other species.

- 3,4-Dihydroxymandelaldehyde + NADH + H+ ⇌ 3,4-Dihydroxyphenylethyleneglycol + NAD in the cytosol. 3,4-Dihydroxyphenylglycolaldehyde Reductase (EC 1.1.1.1), encoded by lli:uc509_1501.
- 3-Fumarylpyruvate + H2O → Pyruvate + H+ + Fumarate in the cytosol. 3-Fumarylpyruvate Fumarylhydrolase (EC 3.7.1.-, 3.7.1.20, 3.7.1.5), encoded by bfb:VU15_18020.
- 2 p-hydroxyphenylpyruvate + O2 → 2 4-Hydroxyphenylacetate + 2 CO2 in the cytosol. 4-Hydroxyphenylpyruvate:oxygen oxidoreductase (decarboxylating) (EC 1.2.3.13), no gene assigned.

Genes: lli:uc509_1501, bfb:VU15_18020

Subsystem: Tyrosine metabolism